AGORA2 Escherichia coli STEC DG131 3: Vitamin B2 metabolism
Organism: Escherichia coli STEC DG131 3
14 reactions and 13 genes.

1. 3,4-Dihydroxy-2-butanone-4-phosphate synthase (DB4PS), EC 4.1.99.12
   D-ribulose 5-phosphate(2-) => 3,4-dihydroxy-2-butanone 4-phosphate + Formate + H+  (cytosol)
   Genes: 754086.3.4238_6.peg
   MetaNetX MNXR26412

2. riboflavin synthase (RBFSa), EC 2.5.1.9
   4-(1-D-Ribitylamino)-5-aminouracil + 3,4-dihydroxy-2-butanone 4-phosphate => 6,7-Dimethyl-8-(1-D-ribityl)lumazine + 2 H2O + phosphate  (cytosol)
   Genes: 754086.3.983_8.peg
   MetaNetX MNXR82301

3. riboflavin synthase (RBFSb), EC 2.5.1.9
   2 6,7-Dimethyl-8-(1-D-ribityl)lumazine => 4-(1-D-Ribitylamino)-5-aminouracil + Riboflavin  (cytosol)
   Genes: 754086.3.2733_10.peg
   MetaNetX MNXR84099

4. Riboflavin Kinase (RBFK), EC 2.7.1.26
   ATP + Riboflavin => ADP + FMN + H+  (cytosol)
   Genes: 754086.3.538_19_17.peg
   KEGG R00549; MetaNetX MNXR103429

5. FMN Adenylyltransferase (FMNAT), EC 2.7.7.2
   ATP + FMN + H+ => FAD + Diphosphate  (cytosol)
   Genes: 754086.3.538_19_17.peg
   Rhea 17240; KEGG R00161; MetaNetX MNXR95501

6. FMN reductase (FMNRx), EC 1.5.1.29
   FMN + H+ + NADH => Reduced FMN + NAD+  (cytosol)
   Genes: BD81_RS08555
   MetaNetX MNXR69003

7. diaminohydroxyphosphoribosylaminopryrimidine deaminase (25drapp) (DHPPDA2), EC 3.5.4.26
   2,5-Diamino-6-(ribosylamino)-4-(3H)-pyrimidinone 5-phosphate + H2O + H+ => 5-Amino-6-(5-phosphoribosylamino)uracil + Ammonium  (cytosol)
   Genes: 754086.3.982_2_5.peg

8. 5-amino-6-(5-phosphoribosylamino)uracil reductase (APRAUR), EC 1.1.1.193
   5-Amino-6-(5-phosphoribosylamino)uracil + H+ + NADPH => 5-Amino-6-(5-phosphoribitylamino)uracil + NADP+  (cytosol)
   Genes: 754086.3.982_2_5.peg
   MetaNetX MNXR745

9. pyrimidine phosphatase (PMDPHT), EC 3.1.3.-
   5-Amino-6-(5-phosphoribitylamino)uracil + H2O => 4-(1-D-Ribitylamino)-5-aminouracil + phosphate  (cytosol)
   MetaNetX MNXR4352

10. Ferroxidase (FERO), EC 1.16.3.1
   4 Fe2+ + 4 H+ + O2 => 4 Fe3+ + 2 H2O  (cytosol)
   Genes: BD81_RS07420
   MetaNetX MNXR2250

11. GTP cyclohydrolase II (GTPCII), EC 3.5.4.25
   GTP + 3 H2O => 2,5-Diamino-6-hydroxy-4-(5-phosphoribosylamino)-pyrimidine + Formate + 2 H+ + Diphosphate  (cytosol)
   Genes: 754086.3."1464.peg or 754086.3.2436".peg
   MetaNetX MNXR2835

12. diaminohydroxyphosphoribosylaminopyrimidine deaminase (DHPPDA), EC 3.5.4.26
   2,5-Diamino-6-hydroxy-4-(5-phosphoribosylamino)-pyrimidine + H2O + H+ => 5-Amino-6-(5-phosphoribosylamino)uracil + Ammonium  (cytosol)
   Genes: BD81_RS04915 and BD81_RS04915
   MetaNetX MNXR82287

13. GTP diphosphokinase (GTPDPK), EC 2.7.6.5
   ATP + GTP => AMP + Guanosine 3-diphosphate 5-triphosphate + H+  (cytosol)
   Genes: BD81_RS19395 or BD81_RS23925
   MetaNetX MNXR69192

14. 5-Nucleotidase (dTMP) (NTD5_a), EC 3.1.3.35, 3.1.3.5, 3.1.3.89
   H2O + NMN => phosphate + N-Ribosylnicotinamide  (cytosol)
   Genes: BD81_RS26425
   MetaNetX MNXR15016

Genes: 754086.3.982_2_5.peg, 754086.3.4238_6.peg, BD81_RS04915, BD81_RS07420, 754086.3.538_19_17.peg, BD81_RS08555, 754086.3."1464.peg, 754086.3.2436".peg, BD81_RS19395, BD81_RS23925, BD81_RS26425, 754086.3.983_8.peg, 754086.3.2733_10.peg